One subsystem of AGORA2 Streptococcus agalactiae LMG 15083, a genome-scale metabolic model of Streptococcus agalactiae LMG 15083, version 2.01: 14 reactions and 16 genes.

reaction | equation | compartment | EC | gene rule | PMID
NAD Kinase | ATP + NAD+ -> ADP + H+ + NADP+ | cytosol | 2.7.1.23 | SAG0082_RS0106535 | -
NAD kinase (dTTP) | dTTP + NAD+ -> dTDP + H+ + NADP+ | cytosol | 2.7.1.23 | SAG0082_RS0106535 | -
nicotinamide-nucleotide adenylyltransferase | ATP + H+ + NMN -> NAD+ + Diphosphate | cytosol | 2.7.7.1, 2.7.7.18 | SAG0082_RS0107555 | -
NMN phosphatase | ADP + H+ + NMN -> ATP + N-Ribosylnicotinamide | cytosol | 3.1.3.2 | SAG0082_RS0106985 | -
Purine-Nucleoside Phosphorylase | phosphate + N-Ribosylnicotinamide <-> H+ + Nicotinamide + alpha-D-Ribose 1-phosphate | cytosol | 2.4.2.-, 2.4.2.1 | (SAG0082_RS0104310 or SAG0082_RS0104320) or SAG0082_RS0104310 or (WP_000173383.1 or deoD) | -
nicotinamidase | H2O + Nicotinamide -> Nicotinate + Ammonium | cytosol | 3.5.1.19 | SAG0082_RS0107615 | -
NAPRTase | H+ + Nicotinate + 5-Phospho-alpha-D-ribose 1-diphosphate -> Nicotinate D-ribonucleotide + Diphosphate | cytosol | 2.4.2.11 | SAG0082_RS0102690 or QOR44_RS01680 | -
Nicotinate-Nucleotide Adenylyltransferase | ATP + H+ + Nicotinate D-ribonucleotide -> Deamino-NAD+ + Diphosphate | cytosol | 2.7.7.1, 2.7.7.18 | 1105273.3.1476_4.peg | -
NAD synthase (nh3) | ATP + Deamino-NAD+ + Ammonium -> AMP + H+ + NAD+ + Diphosphate | cytosol | 6.3.1.5, 6.3.5.1 | 1105273.3.521.peg | -
NAD Synthase (Glutamine-Hydrolysing) | ATP + Deamino-NAD+ + L-glutamine + H2O -> AMP + L-glutamate + H+ + NAD+ + Diphosphate | cytosol | 6.3.5.1 | WP_001042263.1 | -
Nicotinate-nucleotide dimethylbenzimidazole phosphoribosyltransferase | 5,6-Dimethylbenzimidazole + Nicotinate D-ribonucleotide -> N1-(5-Phospho-alpha-D-ribosyl)-5,6-dimethylbenzimidazole + H+ + Nicotinate | cytosol | 2.4.2.21 | - | -
nucleotide phosphatase | H+ + Nicotinate + alpha-D-Ribose 1-phosphate <-> Nicotinate D-ribonucleoside + phosphate | cytosol | 2.4.2.1 | (SAG0082_RS0104310 or SAG0082_RS0104320) or (WP_000173383.1 or deoD) | -
Nicotinate D-Ribonucleotide Phosphohydrolase | H2O + Nicotinate D-ribonucleotide -> Nicotinate D-ribonucleoside + phosphate | cytosol | 3.1.3.-, 3.1.3.5 | SAG0082_RS0100250 | -
NADH peroxidase | Hydrogen peroxide + H+ + NADH -> 2 H2O + NAD+ | cytosol | - | (SAG0082_RS0102785 or SAG0082_RS0110710) or (SAG0082_RS0102785 or SAG0082_RS0110710) | -

Subsystem: NAD metabolism